# Ribosome - Blattabacterium sp. (Blattella germanica) Bge
KEGG pathway bbl03010
Organism: Blattabacterium sp. (Blattella germanica) Bge (Prokaryotes > Bacteria > Bacteroidota > Blattabacterium)
Derived from the reference map by orthology, which does not show that the pathway is active here.
Class: Genetic Information Processing > Translation

[Genes]
- rpsA (BLBBGE_311): 30S ribosomal protein S1 [K02945]
- rpsB (BLBBGE_229): 30S ribosomal protein S2 [K02967]
- rpsC (BLBBGE_243): 30S ribosomal protein S3 [K02982]
- rpsD (BLBBGE_261): 30S ribosomal protein S4 [K02986]
- rpsE (BLBBGE_254): 30S ribosomal protein S5 [K02988]
- rpsF (BLBBGE_337): 30S ribosomal protein S6 [K02990]
- rpsG (BLBBGE_234): 30S ribosomal protein S7 [K02992]
- rpsH (BLBBGE_251): 30S ribosomal protein S8 [K02994]
- rpsI (BLBBGE_228): 30S ribosomal protein S9 [K02996]
- rpsJ (BLBBGE_236): 30S ribosomal protein S10 [K02946]
- rpsK (BLBBGE_260): 30S ribosomal protein S11 [K02948]
- rpsL (BLBBGE_233): 30S ribosomal protein S12 [K02950]
- rpsM (BLBBGE_259): 30S ribosomal protein S13 [K02952]
- rpsN (BLBBGE_250): 30S ribosomal protein S14 [K02954]
- rpsO (BLBBGE_108): 30S ribosomal protein S15 [K02956]
- rpsP (BLBBGE_360): 30S ribosomal protein S16 [K02959]
- rpsQ (BLBBGE_246): 30S ribosomal protein S17 [K02961]
- rpsR (BLBBGE_338): 30S ribosomal protein S18 [K02963]
- rpsS (BLBBGE_241): 30S ribosomal protein S19 [K02965]
- rpsT (BLBBGE_409): 30S ribosomal protein S20 [K02968]
- rpsU (BLBBGE_141): 30S ribosomal protein S21 [K02970]
- rplA (BLBBGE_176): 50S ribosomal protein L1 [K02863]
- rplB (BLBBGE_240): 50S ribosomal protein L2 [K02886]
- rplC (BLBBGE_237): 50S ribosomal protein L3 [K02906]
- rplD (BLBBGE_238): 50S ribosomal protein L4 [K02926]
- rplE (BLBBGE_249): 50S ribosomal protein L5 [K02931]
- rplF (BLBBGE_252): 50S ribosomal protein L6 [K02933]
- rplL (BLBBGE_178): 50S ribosomal protein L7+L12 [K02935]
- rplI (BLBBGE_339): 50S ribosomal protein L9 [K02939]
- rplJ (BLBBGE_177): 50S ribosomal protein L10 [K02864]
- rpIK (BLBBGE_175): 50S ribosomal protein L11 [K02867]
- rplM (BLBBGE_227): 50S ribosomal protein L13 [K02871]
- rplN (BLBBGE_247): 50S ribosomal protein L14 [K02874]
- rplO (BLBBGE_255): 50S ribosomal protein L15 [K02876]
- rplP (BLBBGE_244): 50S ribosomal protein L16 [K02878]
- rplQ (BLBBGE_263): 50S ribosomal protein L17 [K02879]
- rplR (BLBBGE_253): 50S ribosomal protein L18 [K02881]
- rplS (BLBBGE_158): 50S ribosomal protein L19 [K02884]
- rpIT (BLBBGE_464): 50S ribosomal protein L20 [K02887]
- rplU (BLBBGE_026): 50S ribosomal protein L21 [K02888]
- rplV (BLBBGE_242): 50S ribosomal protein L22 [K02890]
- rplW (BLBBGE_239): 50S ribosomal protein L23 [K02892]
- rplX (BLBBGE_248): 50S ribosomal protein L24 [K02895]
- rplY (BLBBGE_496): 50S ribosomal protein L25 [K02897]
- rpmA (BLBBGE_027): 50S ribosomal protein L27 [K02899]
- rpmB (BLBBGE_526): 50S ribosomal protein L28 [K02902]
- rpmC (BLBBGE_245): 50S ribosomal protein L29 [K02904]
- rpmE (BLBBGE_112): 50S ribosomal protein L31 [K02909]
- rpmF (BLBBGE_515): 50S ribosomal protein L32 [K02911]
- rpmG (BLBBGE_527): 50S ribosomal protein L33 [K02913]
- rpmH (BLBBGE_036): 50S ribosomal protein L34 [K02914]
- rpmI (BLBBGE_463): 50S ribosomal protein L35 [K02916]
- rpmJ (BLBBGE_258): 50S ribosomal protein L36 [K02919]
- rrs (BLBBGE_305): 16S ribosomal RNA [K01977]
- rrl (BLBBGE_308): 23S ribosomal RNA [K01980]
- rrf (BLBBGE_309): 5S ribosomal RNA [K01985]
